AGORA 1.03 Streptococcus peroris ATCC 700780: Glutathione metabolism
Organism: Streptococcus peroris ATCC 700780
3 reactions and 3 genes.

reaction | equation | compartment | EC | gene rule | PMID
AMPTASECG: Alanyl Aminopeptidase (Cys-Gly) | L-cysteinylglycine + H2O -> L-cysteine + Glycine | cytosol | 3.4.11.1, 3.4.11.2, 3.4.11.23 | g.3605.peg.922 or g.3605.peg.1242 | -
GGTA: Gamma-glutamyltransferase | L-cysteinylglycine + L-glutamate(1-) -> Reduced glutathione + H2O | cytosol | - | unknown gene | -
GTHRD: glutathione disulfide reductase | 2 Reduced glutathione + NADP+ <-> Oxidized glutathione + H+ + NADPH | cytosol | - | g.3605.peg.959 | -